Fatty acid degradation in Xanthomonas axonopodis pv. citri (strain 306)
Subsystem of Path2Models BMID000000141738, a genome-scale metabolic model of Xanthomonas axonopodis pv. citri (strain 306). It holds 34 reactions and 29 genes.
The model assigns no subsystems; reactions are grouped by the KEGG pathway of their KEGG reaction, so a group may be only a fragment of its pathway. Arrows are two-way because the pipeline did not curate directions.

1. Palmitoyl-CoA:oxygen 2-oxidoreductase, EC 1.3.3.6, 1.3.8.7, 1.3.8.8, 1.3.8.9, 1.3.99.-, 1.3.99.13, 1.3.99.3
   H(+) + palmitoyl-CoA + FAD ⇌ H(+) + FADH2 + (E)-hexadec-2-enoyl-CoA  (intracellular)
   Genes: XAC3054
   KEGG R01279

2. (S)-3-Hydroxyhexadecanoyl-CoA hydro-lyase, EC 4.2.1.17, 4.2.1.74
   H2O + (E)-hexadec-2-enoyl-CoA ⇌ (S)-3-hydroxypalmitoyl-CoA  (intracellular)
   Genes: XAC1318
   KEGG R04738

3. (S)-3-Hydroxyhexadecanoyl-CoA:NAD+ oxidoreductase, EC 1.1.1.211, 1.1.1.35
   H(+) + NADH(2-) + 3-oxopalmitoyl-CoA(4-) ⇌ NAD(+) + (S)-3-hydroxypalmitoyl-CoA  (intracellular)
   Genes: XAC1318 or XAC2013
   KEGG R04737

4. (S)-3-Hydroxybutanoyl-CoA:NAD+ oxidoreductase, EC 1.1.1.157, 1.1.1.211, 1.1.1.35
   H(+) + NADH(2-) + acetoacetyl-CoA(4-) ⇌ (S)-3-hydroxybutanoyl-CoA(4-) + NAD(+)  (intracellular)
   Genes: XAC1318 or XAC2013
   KEGG R01975

5. (S)-3-Hydroxybutanoyl-CoA hydro-lyase, EC 4.2.1.-, 4.2.1.116, 4.2.1.17, 4.2.1.55
   H2O + crotonoyl-CoA(4-) ⇌ (S)-3-hydroxybutanoyl-CoA(4-)  (intracellular)
   Genes: XAC1318 or XAC1584 or MetaCyc_GH55_1315_MONOMER or MetaCyc_GH55_1584_MONOMER or MetaCyc_GH55_1853_MONOMER
   KEGG R03026

6. (S)-3-Hydroxybutanoyl-CoA 3-epimerase, EC 5.1.2.3
   (R)-3-hydroxybutanoyl-CoA(4-) ⇌ (S)-3-hydroxybutanoyl-CoA(4-)  (intracellular)
   Genes: XAC1318
   KEGG R03276

7. (S)-hydroxyhexanoyl-CoA:NAD+ oxidoreductase, EC 1.1.1.211, 1.1.1.35
   H(+) + NADH(2-) + 3-oxohexanoyl-CoA ⇌ (S)-3-hydroxyhexanoyl-CoA + NAD(+)  (intracellular)
   Genes: XAC1318 or XAC2013
   KEGG R04748

8. (S)-Hydroxyhexanoyl-CoA hydro-lyase, EC 4.2.1.-, 4.2.1.17, 4.2.1.74
   H2O + trans-hex-2-enoyl-CoA ⇌ (S)-3-hydroxyhexanoyl-CoA  (intracellular)
   Genes: XAC1318
   KEGG R04749

9. (S)-hydroxyoctanoyl-CoA:NAD+ oxidoreductase, EC 1.1.1.211, 1.1.1.35
   H(+) + NADH(2-) + 3-oxooctanoyl-CoA ⇌ (S)-3-hydroxyoctanoyl-CoA + NAD(+)  (intracellular)
   Genes: XAC1318 or XAC2013
   KEGG R04745

10. (S)-Hydroxyoctanoyl-CoA hydro-lyase, EC 4.2.1.17, 4.2.1.74
   H2O + trans-oct-2-enoyl-CoA ⇌ (S)-3-hydroxyoctanoyl-CoA  (intracellular)
   Genes: XAC1318
   KEGG R04746

11. (S)-hydroxydecanoyl-CoA:NAD+ oxidoreductase, EC 1.1.1.211, 1.1.1.35
   H(+) + NADH(2-) + 3-oxodecanoyl-CoA ⇌ (S)-3-hydroxydecanoyl-CoA + NAD(+)  (intracellular)
   Genes: XAC1318 or XAC2013
   KEGG R04743

12. (S)-Hydroxydecanoyl-CoA hydro-lyase, EC 4.2.1.17, 4.2.1.74
   H2O + trans-dec-2-enoyl-CoA ⇌ (S)-3-hydroxydecanoyl-CoA  (intracellular)
   Genes: XAC1318 or MetaCyc_GH55_1315_MONOMER or MetaCyc_GH55_1853_MONOMER
   KEGG R04744

13. (S)-3-hydroxydodecanoyl-CoA:NAD+ oxidoreductase, EC 1.1.1.211, 1.1.1.35
   H(+) + NADH(2-) + 3-oxolauroyl-CoA ⇌ (S)-3-hydroxylauroyl-CoA + NAD(+)  (intracellular)
   Genes: XAC1318 or XAC2013
   KEGG R04741

14. (S)-3-Hydroxydodecanoyl-CoA hydro-lyase, EC 4.2.1.17, 4.2.1.74
   H2O + trans-dodec-2-enoyl-CoA(4-) ⇌ (S)-3-hydroxylauroyl-CoA  (intracellular)
   Genes: XAC1318
   KEGG R04170

15. primary_alcohol:NAD+ oxidoreductase, EC 1.1.1.1, 1.1.1.71
   H(+) + NADH(2-) + aldehyde ⇌ NAD(+) + a primary alcohol  (intracellular)
   Genes: XAC0652 or XAC0734 or XAC2826 or MetaCyc_GH55_31_MONOMER or MetaCyc_GH55_201_MONOMER or MetaCyc_GH55_652_MONOMER or MetaCyc_GH55_734_MONOMER or MetaCyc_GH55_2826_MONOMER or MetaCyc_GH55_2896_MONOMER
   KEGG R00623, R07326

16. (S)-3-Hydroxytetradecanoyl-CoA:NAD+ oxidoreductase, EC 1.1.1.211, 1.1.1.35
   H(+) + NADH(2-) + 3-oxotetradecanoyl-CoA ⇌ (S)-3-hydroxytetradecanoyl-CoA + NAD(+)  (intracellular)
   Genes: XAC1318 or XAC2013
   KEGG R04739

17. (S)-3-Hydroxytetradecanoyl-CoA hydro-lyase, EC 4.2.1.17, 4.2.1.74
   H2O + trans-tetradec-2-enoyl-CoA ⇌ (S)-3-hydroxytetradecanoyl-CoA  (intracellular)
   Genes: XAC1318
   KEGG R04740

18. Aldehyde:NAD+ oxidoreductase, EC 1.2.1.3, 1.2.1.5
   H2O + aldehyde + NAD(+) ⇌ 2 H(+) + NADH(2-) + fatty acid anion  (intracellular)
   Genes: XAC0129 or XAC0882 or XAC1808 or XAC4238 or MetaCyc_GH55_882_MONOMER or MetaCyc_GH55_1808_MONOMER or MetaCyc_GH55_4238_MONOMER
   KEGG R00538, R00631

19. Decanoyl-CoA:(acceptor) 2,3-oxidoreductase, EC 1.3.3.6, 1.3.8.7, 1.3.8.8, 1.3.99.-, 1.3.99.13, 1.3.99.3
   H(+) + FADH2 + trans-dec-2-enoyl-CoA ⇌ H(+) + decanoyl-CoA + FAD  (intracellular)
   Genes: XAC3054
   KEGG R04754

20. Decanoyl-CoA:acetyl-CoA C-acyltransferase, EC 2.3.1.155, 2.3.1.16, 2.3.1.9
   CoA + 3-oxolauroyl-CoA ⇌ acetyl-CoA(4-) + decanoyl-CoA  (intracellular)
   Genes: XAC2012
   KEGG R04742

21. butanoyl-CoA:acetyl-CoA C-butanoyltransferase, EC 2.3.1.155, 2.3.1.16, 2.3.1.9
   CoA + 3-oxohexanoyl-CoA ⇌ acetyl-CoA(4-) + butanoyl-CoA  (intracellular)
   Genes: XAC0213 or XAC1348 or XAC2012
   KEGG R01177

22. Hexanoyl-CoA:acetyl-CoA C-acyltransferase, EC 2.3.1.155, 2.3.1.16, 2.3.1.9
   CoA + 3-oxooctanoyl-CoA ⇌ acetyl-CoA(4-) + hexanoyl-CoA  (intracellular)
   Genes: XAC2012
   KEGG R04747

23. Octanoyl-CoA:acetyl-CoA C-acyltransferase, EC 2.3.1.155, 2.3.1.16, 2.3.1.9
   CoA + 3-oxodecanoyl-CoA ⇌ acetyl-CoA(4-) + octanoyl-CoA(4-)  (intracellular)
   Genes: XAC2012
   KEGG R03778

24. Lauroyl-CoA:acetyl-CoA C-acyltransferase, EC 2.3.1.155, 2.3.1.16, 2.3.1.9
   CoA + 3-oxotetradecanoyl-CoA ⇌ acetyl-CoA(4-) + lauroyl-CoA(4-)  (intracellular)
   Genes: XAC2012
   KEGG R03858

25. myristoyl-CoA:acetylCoA C-myristoyltransferase, EC 2.3.1.155, 2.3.1.16, 2.3.1.9
   CoA + 3-oxopalmitoyl-CoA(4-) ⇌ acetyl-CoA(4-) + myristoyl-CoA(4-)  (intracellular)
   Genes: XAC2012
   KEGG R03991

26. Acetyl-CoA:acetyl-CoA C-acetyltransferase, EC 2.3.1.16, 2.3.1.9
   CoA + acetoacetyl-CoA(4-) ⇌ 2 acetyl-CoA(4-)  (intracellular)
   Genes: XAC0213 or XAC1348
   KEGG R00238

27. Tetradecanoyl-CoA:(acceptor) 2,3-oxidoreductase, EC 1.3.3.6, 1.3.8.7, 1.3.8.8, 1.3.8.9, 1.3.99.-, 1.3.99.13, 1.3.99.3
   H(+) + myristoyl-CoA(4-) + FAD ⇌ H(+) + FADH2 + trans-tetradec-2-enoyl-CoA  (intracellular)
   Genes: XAC3054
   KEGG R03990

28. Lauroyl-CoA:(acceptor) 2,3-oxidoreductase, EC 1.3.3.6, 1.3.8.7, 1.3.8.8, 1.3.99.-, 1.3.99.13, 1.3.99.3
   H(+) + lauroyl-CoA(4-) + FAD ⇌ H(+) + FADH2 + trans-dodec-2-enoyl-CoA(4-)  (intracellular)
   Genes: XAC3054
   KEGG R03857

29. Octanoyl-CoA:oxygen 2-oxidoreductase, EC 1.3.3.6, 1.3.8.7, 1.3.8.8, 1.3.99.-, 1.3.99.13, 1.3.99.3
   H(+) + octanoyl-CoA(4-) + FAD ⇌ H(+) + FADH2 + trans-oct-2-enoyl-CoA  (intracellular)
   Genes: XAC3054
   KEGG R03777

30. Hexanoyl-CoA:(acceptor) 2,3-oxidoreductase, EC 1.3.3.6, 1.3.8.1, 1.3.8.7, 1.3.8.8, 1.3.99.-, 1.3.99.13, 1.3.99.2, 1.3.99.3
   H(+) + FADH2 + trans-hex-2-enoyl-CoA ⇌ H(+) + hexanoyl-CoA + FAD  (intracellular)
   Genes: XAC3054
   KEGG R04751

31. Butanoyl-CoA:oxygen 2-oxidoreductase, EC 1.3.3.6, 1.3.8.1, 1.3.8.7, 1.3.99.-, 1.3.99.2, 1.3.99.3
   H(+) + crotonoyl-CoA(4-) + FADH2 ⇌ H(+) + butanoyl-CoA + FAD  (intracellular)
   Genes: XAC3054
   KEGG R01175

32. cis,cis-3,6-Dodecadienoyl-CoA delta3-cis-delta2-trans-isomerase, EC 5.3.3.8
   trans,cis-Lauro-2,6-dienoyl-CoA ⇌ cis,cis-3,6-Dodecadienoyl-CoA  (intracellular)
   Genes: XAC1318
   KEGG R04756

33. Glutaryl-CoA:(acceptor) 2,3-oxidoreductase (decarboxylating), EC 1.3.8.6, 1.3.99.7
   H(+) + CO(2) + crotonoyl-CoA(4-) + FADH2 ⇌ 2 H(+) + glutaryl-CoA(5-) + FAD  (intracellular)
   Genes: XAC1472
   KEGG R02487

34. Palmitate:CoA ligase (AMP-forming), EC 6.2.1.12, 6.2.1.3
   diphosphate(3-) + AMP + palmitoyl-CoA ⇌ palmitate + CoA + ATP  (intracellular)
   Genes: XAC1880 or MetaCyc_GH55_1880_MONOMER
   KEGG R01280

Genes: XAC3054, XAC1318, XAC2013, XAC1584, MetaCyc_GH55_1315_MONOMER, MetaCyc_GH55_1584_MONOMER, MetaCyc_GH55_1853_MONOMER, XAC0213, XAC1348, XAC2012, XAC0652, XAC0734, XAC2826, MetaCyc_GH55_31_MONOMER, MetaCyc_GH55_201_MONOMER, MetaCyc_GH55_652_MONOMER, MetaCyc_GH55_734_MONOMER, MetaCyc_GH55_2826_MONOMER, MetaCyc_GH55_2896_MONOMER, XAC1472, XAC0129, XAC0882, XAC1808, XAC4238, MetaCyc_GH55_882_MONOMER, MetaCyc_GH55_1808_MONOMER, MetaCyc_GH55_4238_MONOMER, XAC1880, MetaCyc_GH55_1880_MONOMER